Path2Models BMID000000141825: Taurine and hypotaurine metabolism
Organism: Sphingobacterium sp. (strain 21)
5 reactions and 11 genes.
The model assigns no subsystems; reactions are grouped by the KEGG pathway of their KEGG reaction, so a group may be only a fragment of its pathway. Arrows are two-way because the pipeline did not curate directions.

1. L-Alanine:NAD+ oxidoreductase (deaminating) (MNXR621_i), EC 1.4.1.1
   H2O + L-alanine zwitterion + NAD(+) ⇌ H(+) + NADH(2-) + NH4(+) + pyruvate  (intracellular)
   Genes: Sph21_1536 or MetaCyc_GH04_1556_MONOMER
   KEGG R00396

2. L-glutamate:NAD+ oxidoreductase (deaminating) (MNXR32818_i), EC 1.4.1.2, 1.4.1.3, 1.4.1.4
   H2O + NAD(+) + L-glutamate ⇌ H(+) + NADH(2-) + NH4(+) + 2-oxoglutarate  (intracellular)
   Genes: Sph21_2983 or Sph21_3428 or Sph21_3183 or Sph21_3184 or Sph21_3216 or Sph21_3987
   KEGG R00243

3. (5-L-glutamyl)-peptide:taurine 5-glutamyltransferase (MNXR59275_i), EC 2.3.2.2
   taurine + (5-L-Glutamyl)-peptide ⇌ a peptide + 5-Glutamyl-taurine  (intracellular)
   Genes: Sph21_3879 or Sph21_5118
   KEGG R01687

4. ATP:acetate phosphotransferase (MNXR390_i), EC 2.7.2.1, 2.7.2.15
   acetyl phosphate(2-) + ADP ⇌ acetate + ATP  (intracellular)
   KEGG R00315

5. acetyl-CoA:phosphate acetyltransferase (MNXR4502_i), EC 2.3.1.8
   CoA + acetyl phosphate(2-) ⇌ acetyl-CoA(4-) + phosphate  (intracellular)
   Genes: MetaCyc_GH04_2107_MONOMER
   KEGG R00230

Genes: Sph21_1536, MetaCyc_GH04_1556_MONOMER, Sph21_2983, Sph21_3428, Sph21_3183, Sph21_3184, Sph21_3216, Sph21_3987, Sph21_3879, Sph21_5118, MetaCyc_GH04_2107_MONOMER